AGORA 1.03 Staphylococcus simulans ACS-120-V-Sch1: ROS detoxification
Organism: Staphylococcus simulans ACS-120-V-Sch1
3 reactions and 8 genes.

1. Superoxide Dismutase, EC 1.15.1.1
   2 H+ + 2 superoxide -> Hydrogen peroxide + O2  (cytosol)
   Genes: g.28050.CDS.1383 or g.28050.CDS.1383

2. hydrogen peroxide reductase (thioredoxin), EC 1.11.1.15, 1.11.1.16
   Hydrogen peroxide + Reduced thioredoxin -> 2 H2O + Oxidized thioredoxin  (cytosol)
   Genes: g.28050.CDS.2032 or g.28050.CDS.2210 or g.28050.CDS.1236 or g.28050.CDS.2295 or g.28050.CDS.1752

3. Hydrogen-Peroxide:Hydrogen-Peroxide Oxidoreductase Ec:1.11.1.6
   2 Hydrogen peroxide -> 2 H2O + O2  (cytosol)
   Genes: (g.28050.CDS.243 or g.28050.CDS.258) or (g.28050.CDS.243 or g.28050.CDS.258)